Transport, Inner Membrane in an organism or community that the file does not name (part 2 of 2)
Subsystem of SRR9274984.asm1 (Gibbons-Lab/2021_microbiome_course_data), a genome-scale metabolic model of an organism or community that the file does not name. It holds 206 reactions and 97 genes.
The model file names no subsystems; reactions are grouped by the subsystem or pathway that their identifiers have in BiGG, VMH, KEGG or MetaCyc, so a group may be only a fragment of its pathway.

- H+ [periplasm] + S-Methyl-L-methionine [periplasm] -> H+ [cytosol] + S-Methyl-L-methionine [cytosol]. S-methylmethionine permease (periplasm), encoded by k141_82_10.
- Potassium [cytosol] + Ammonium [periplasm] -> Potassium [periplasm] + Ammonium [cytosol]. Ammonium transport out via K+ antiport (periplasm), encoded by k141_109_9.
- ATP [cytosol] + H2O [cytosol] + Nitrate [periplasm] -> ADP [cytosol] + H+ [cytosol] + Nitrate [cytosol] + Phosphate [cytosol]. Nitrate transport via ABC system (periplasm) (EC 3.6.3.26), encoded by k141_44_16 or (k141_44_16 and k141_75_18).
- ATP [cytosol] + H2O [cytosol] + Ornithine [periplasm] -> ADP [cytosol] + H+ [cytosol] + Ornithine [cytosol] + Phosphate [cytosol]. Ornithine transport via ABC system (periplasm) (EC 3.6.3.21), encoded by k141_54_21 or (k141_54_21 and k141_90_113) or (k141_54_21 and k141_90_112 and k141_90_113) or (k141_28_33 and k141_28_36 and k141_67_5 and k141_90_113).
- ATP [cytosol] + H2O [cytosol] + 1,2-didodecanoyl-sn-glycerol 3-phosphate [cytosol] -> ADP [cytosol] + H+ [cytosol] + 1,2-didodecanoyl-sn-glycerol 3-phosphate [periplasm] + Phosphate [cytosol]. Phosphatidate transport via ABC system (n-C12:0, periplasm), encoded by k141_7_40.
- ATP [cytosol] + H2O [cytosol] + 1,2-ditetradecanoyl-sn-glycerol 3-phosphate [cytosol] -> ADP [cytosol] + H+ [cytosol] + 1,2-ditetradecanoyl-sn-glycerol 3-phosphate [periplasm] + Phosphate [cytosol]. Phosphatidate transport via ABC system (n-C14:0, periplasm), encoded by k141_7_40.
- ATP [cytosol] + H2O [cytosol] + 1,2-ditetradec-7-enoyl-sn-glycerol 3-phosphate [cytosol] -> ADP [cytosol] + H+ [cytosol] + 1,2-ditetradec-7-enoyl-sn-glycerol 3-phosphate [periplasm] + Phosphate [cytosol]. Phosphatidate transport via ABC system (n-C14:1, periplasm), encoded by k141_7_40.
- ATP [cytosol] + H2O [cytosol] + 1,2-dihexadecanoyl-sn-glycerol 3-phosphate [cytosol] -> ADP [cytosol] + H+ [cytosol] + 1,2-dihexadecanoyl-sn-glycerol 3-phosphate [periplasm] + Phosphate [cytosol]. Phosphatidate transport via ABC system (n-C16:0, periplasm), encoded by k141_7_40.
- ATP [cytosol] + H2O [cytosol] + 1,2-dihexadec-9-enoyl-sn-glycerol 3-phosphate [cytosol] -> ADP [cytosol] + H+ [cytosol] + 1,2-dihexadec-9-enoyl-sn-glycerol 3-phosphate [periplasm] + Phosphate [cytosol]. Phosphatidate transport via ABC system (n-C16:1, periplasm), encoded by k141_7_40.
- ATP [cytosol] + H2O [cytosol] + 1,2-dioctadecanoyl-sn-glycerol 3-phosphate [cytosol] -> ADP [cytosol] + H+ [cytosol] + 1,2-dioctadecanoyl-sn-glycerol 3-phosphate [periplasm] + Phosphate [cytosol]. Phosphatidate transport via ABC system (n-C18:0, periplasm), encoded by k141_7_40.
- ATP [cytosol] + H2O [cytosol] + 1,2-dioctadec-11-enoyl-sn-glycerol 3-phosphate [cytosol] -> ADP [cytosol] + H+ [cytosol] + 1,2-dioctadec-11-enoyl-sn-glycerol 3-phosphate [periplasm] + Phosphate [cytosol]. Phosphatidate transport via ABC system (n-C18:1, periplasm), encoded by k141_7_40.
- ATP [cytosol] + H2O [cytosol] + Phosphatidylethanolamine (didodecanoyl, n-C12:0) [cytosol] -> ADP [cytosol] + H+ [cytosol] + Phosphatidylethanolamine (didodecanoyl, n-C12:0) [periplasm] + Phosphate [cytosol]. Phosphatidylethanolamine transport via ABC system (n-C12:0, periplasm), encoded by k141_7_40.
- ATP [cytosol] + H2O [cytosol] + Phosphatidylethanolamine (ditetradecanoyl, n-C14:0) [cytosol] -> ADP [cytosol] + H+ [cytosol] + Phosphatidylethanolamine (ditetradecanoyl, n-C14:0) [periplasm] + Phosphate [cytosol]. Phosphatidylethanolamine transport via ABC system (n-C14:0, periplasm), encoded by k141_7_40.
- ATP [cytosol] + H2O [cytosol] + Phosphatidylethanolamine (ditetradec-7-enoyl, n-C14:1) [cytosol] -> ADP [cytosol] + H+ [cytosol] + Phosphatidylethanolamine (ditetradec-7-enoyl, n-C14:1) [periplasm] + Phosphate [cytosol]. Phosphatidylethanolamine transport via ABC system (n-C14:1, periplasm), encoded by k141_7_40.
- ATP [cytosol] + H2O [cytosol] + Phosphatidylethanolamine (dihexadecanoyl, n-C16:0) [cytosol] -> ADP [cytosol] + H+ [cytosol] + Phosphatidylethanolamine (dihexadecanoyl, n-C16:0) [periplasm] + Phosphate [cytosol]. Phosphatidylethanolamine transport via ABC system (n-C16:0, periplasm), encoded by k141_7_40.
- ATP [cytosol] + H2O [cytosol] + Phosphatidylethanolamine (dihexadec-9enoyl, n-C16:1) [cytosol] -> ADP [cytosol] + H+ [cytosol] + Phosphatidylethanolamine (dihexadec-9enoyl, n-C16:1) [periplasm] + Phosphate [cytosol]. Phosphatidylethanolamine transport via ABC system (n-C16:1, periplasm), encoded by k141_7_40.
- ATP [cytosol] + H2O [cytosol] + Phosphatidylethanolamine (dioctadecanoyl, n-C18:0) [cytosol] -> ADP [cytosol] + H+ [cytosol] + Phosphatidylethanolamine (dioctadecanoyl, n-C18:0) [periplasm] + Phosphate [cytosol]. Phosphatidylethanolamine transport via ABC system (n-C18:0, periplasm), encoded by k141_7_40.
- ATP [cytosol] + H2O [cytosol] + Phosphatidylethanolamine (dioctadec-11-enoyl, n-C18:1) [cytosol] -> ADP [cytosol] + H+ [cytosol] + Phosphatidylethanolamine (dioctadec-11-enoyl, n-C18:1) [periplasm] + Phosphate [cytosol]. Phosphatidylethanolamine transport via ABC system (n-C18:1, periplasm), encoded by k141_7_40.
- ATP [cytosol] + H2O [cytosol] + Phosphatidylglycerol (didodecanoyl, n-C12:0) [cytosol] -> ADP [cytosol] + H+ [cytosol] + Phosphatidylglycerol (didodecanoyl, n-C12:0) [periplasm] + Phosphate [cytosol]. Phosphatidylglycerol transport via ABC system (n-C12:0, periplasm), encoded by k141_7_40.
- ATP [cytosol] + H2O [cytosol] + Phosphatidylglycerol (ditetradecanoyl, n-C14:0) [cytosol] -> ADP [cytosol] + H+ [cytosol] + Phosphatidylglycerol (ditetradecanoyl, n-C14:0) [periplasm] + Phosphate [cytosol]. Phosphatidylglycerol transport via ABC system (n-C14:0, periplasm), encoded by k141_7_40.
- ATP [cytosol] + H2O [cytosol] + Phosphatidylglycerol (ditetradec-7-enoyl, n-C14:1) [cytosol] -> ADP [cytosol] + H+ [cytosol] + Phosphatidylglycerol (ditetradec-7-enoyl, n-C14:1) [periplasm] + Phosphate [cytosol]. Phosphatidylglycerol transport via ABC system (n-C14:1, periplasm), encoded by k141_7_40.
- ATP [cytosol] + H2O [cytosol] + Phosphatidylglycerol (dihexadecanoyl, n-C16:0) [cytosol] -> ADP [cytosol] + H+ [cytosol] + Phosphatidylglycerol (dihexadecanoyl, n-C16:0) [periplasm] + Phosphate [cytosol]. Phosphatidylglycerol transport via ABC system (n-C16:0, periplasm), encoded by k141_7_40.
- ATP [cytosol] + H2O [cytosol] + Phosphatidylglycerol (dihexadec-9-enoyl, n-C16:1) [cytosol] -> ADP [cytosol] + H+ [cytosol] + Phosphatidylglycerol (dihexadec-9-enoyl, n-C16:1) [periplasm] + Phosphate [cytosol]. Phosphatidylglycerol transport via ABC system (n-C16:1, periplasm), encoded by k141_7_40.
- ATP [cytosol] + H2O [cytosol] + Phosphatidylglycerol (dioctadecanoyl, n-C18:0) [cytosol] -> ADP [cytosol] + H+ [cytosol] + Phosphatidylglycerol (dioctadecanoyl, n-C18:0) [periplasm] + Phosphate [cytosol]. Phosphatidylglycerol transport via ABC system (n-C18:0, periplasm), encoded by k141_7_40.
- ATP [cytosol] + H2O [cytosol] + Phosphatidylglycerol (dioctadec-11-enoyl, n-C18:1) [cytosol] -> ADP [cytosol] + H+ [cytosol] + Phosphatidylglycerol (dioctadec-11-enoyl, n-C18:1) [periplasm] + Phosphate [cytosol]. Phosphatidylglycerol transport via ABC system (n-C18:1, periplasm), encoded by k141_7_40.
- ATP [cytosol] + H2O [cytosol] + Phosphatidylglycerophosphate (didodecanoyl, n-C12:0) [cytosol] -> ADP [cytosol] + H+ [cytosol] + Phosphatidylglycerophosphate (didodecanoyl, n-C12:0) [periplasm] + Phosphate [cytosol]. Phosphatidylglycerophosphate transport via ABC system (n-C12:0, periplasm), encoded by k141_7_40.
- ATP [cytosol] + H2O [cytosol] + Phosphatidylglycerophosphate (ditetradecanoyl, n-C14:0) [cytosol] -> ADP [cytosol] + H+ [cytosol] + Phosphatidylglycerophosphate (ditetradecanoyl, n-C14:0) [periplasm] + Phosphate [cytosol]. Phosphatidylglycerophosphate transport via ABC system (n-C14:0, periplasm), encoded by k141_7_40.
- ATP [cytosol] + H2O [cytosol] + Phosphatidylglycerophosphate (ditetradec-7-enoyl, n-C14:1) [cytosol] -> ADP [cytosol] + H+ [cytosol] + Phosphatidylglycerophosphate (ditetradec-7-enoyl, n-C14:1) [periplasm] + Phosphate [cytosol]. Phosphatidylglycerophosphate transport via ABC system (n-C14:1, periplasm), encoded by k141_7_40.
- ATP [cytosol] + H2O [cytosol] + Phosphatidylglycerophosphate (dihexadecanoyl, n-C16:0) [cytosol] -> ADP [cytosol] + H+ [cytosol] + Phosphatidylglycerophosphate (dihexadecanoyl, n-C16:0) [periplasm] + Phosphate [cytosol]. Phosphatidylglycerophosphate transport via ABC system (n-C16:0, periplasm), encoded by k141_7_40.
- ATP [cytosol] + H2O [cytosol] + Phosphatidylglycerophosphate (dihexadec-9-enoyl, n-C16:1) [cytosol] -> ADP [cytosol] + H+ [cytosol] + Phosphatidylglycerophosphate (dihexadec-9-enoyl, n-C16:1) [periplasm] + Phosphate [cytosol]. Phosphatidylglycerophosphate transport via ABC system (n-C16:1, periplasm), encoded by k141_7_40.
- ATP [cytosol] + H2O [cytosol] + Phosphatidylglycerophosphate (dioctadecanoyl, n-C18:0) [cytosol] -> ADP [cytosol] + H+ [cytosol] + Phosphatidylglycerophosphate (dioctadecanoyl, n-C18:0) [periplasm] + Phosphate [cytosol]. Phosphatidylglycerophosphate transport via ABC system (n-C18:0, periplasm), encoded by k141_7_40.
- ATP [cytosol] + H2O [cytosol] + Phosphatidylglycerophosphate (dioctadec-11-enoyl, n-C18:1) [cytosol] -> ADP [cytosol] + H+ [cytosol] + Phosphatidylglycerophosphate (dioctadec-11-enoyl, n-C18:1) [periplasm] + Phosphate [cytosol]. Phosphatidylglycerophosphate transport via ABC system (n-C18:1, periplasm), encoded by k141_7_40.
- H+ [periplasm] + L-Phenylalanine [periplasm] -> H+ [cytosol] + L-Phenylalanine [cytosol]. L-phenylalanine reversible transport via proton symport (periplasm), encoded by k141_7_65.
- Sodium [periplasm] + Propionate (n-C3:0) [periplasm] -> Sodium [cytosol] + Propionate (n-C3:0) [cytosol]. Na+/Propionate symporter (periplasm), encoded by k141_32_20.
- ATP [cytosol] + H2O [cytosol] + L-Proline [periplasm] -> ADP [cytosol] + H+ [cytosol] + Phosphate [cytosol] + L-Proline [cytosol]. L-proline transport via ABC system (periplasm), encoded by k141_25_9 or k141_54_37 or (k141_28_34 and k141_67_2 and k141_67_4) or (k141_92_75 and k141_92_76 and k141_92_77 and k141_92_78).
- H+ [periplasm] + L-Proline [periplasm] -> H+ [cytosol] + L-Proline [cytosol]. L-proline reversible transport via proton symport (periplasm), encoded by k141_53_7 or k141_7_65.
- Sodium [periplasm] + L-Proline [periplasm] -> Sodium [cytosol] + L-Proline [cytosol]. Na+/Proline-L symporter (periplasm), encoded by k141_32_20.
- ATP [cytosol] + H2O [cytosol] + Putrescine [periplasm] -> ADP [cytosol] + H+ [cytosol] + Phosphate [cytosol] + Putrescine [cytosol]. Putrescine transport via ABC system (periplasm) (EC 3.6.3.31), encoded by k141_41_27 or k141_75_67 or k141_7_14 or k141_90_106 or (k141_43_3 and k141_75_67) or (k141_75_67 and k141_7_29).
- H+ [periplasm] + Putrescine [periplasm] -> H+ [cytosol] + Putrescine [cytosol]. Putrescine transport in via proton symport, encoded by k141_42_5.
- Quinate [periplasm] <-> Quinate [cytosol]. Quinate transport (periplasm), no gene assigned.
- H+ [periplasm] + Quinate [periplasm] -> H+ [cytosol] + Quinate [cytosol]. Quinateproton symport transport, encoded by k141_108_20.
- 3 hydroxy 5Z 8Z tetradecedienic acid [periplasm] <-> 3 hydroxy 5Z 8Z tetradecedienic acid [cytosol]. R 3 Hydroxy acid transport diffusion C142   periplasm, no gene assigned.
- ATP [cytosol] + H2O [cytosol] + D-Ribose [periplasm] -> ADP [cytosol] + H+ [cytosol] + Phosphate [cytosol] + D-Ribose [cytosol]. D-ribose transport via ABC system (periplasm) (EC 3.6.3.17), encoded by k141_76_46 or (k141_67_17 and k141_76_46) or (k141_67_14 and k141_67_15 and k141_67_16) or (k141_67_14 and k141_67_16 and k141_67_17) or (k141_67_14 and k141_67_16 and k141_76_46) or (k141_67_16 and k141_7_22 and k141_90_32) or (k141_67_14 and k141_67_15 and k141_67_16 and k141_67_17).
- ATP [cytosol] + H2O [cytosol] + Salmochelin-S4 [cytosol] -> ADP [cytosol] + H+ [cytosol] + Phosphate [cytosol] + Salmochelin-S4 [periplasm]. Salmochelin S4 transport via ABC system periplasm, encoded by k141_7_41.
- L-Serine [cytosol] -> L-Serine [periplasm]. L-serine export via facilitated transport, no gene assigned.
- H+ [periplasm] + Shikimate [periplasm] -> H+ [cytosol] + Shikimate [cytosol]. Shikimate transport in via proton symport (periplasm), encoded by k141_108_20.
- ATP [cytosol] + H2O [cytosol] + Sulfite [periplasm] -> ADP [cytosol] + H+ [cytosol] + Phosphate [cytosol] + Sulfite [cytosol]. Sulfite transport via ABC system (periplasm), encoded by k141_75_67 or (k141_68_3 and k141_75_67).
- Phosphoenolpyruvate [cytosol] + Sucrose [periplasm] -> Pyruvate [cytosol] + Sucrose 6-phosphate [cytosol]. Sucrose transport via PEP:Pyr  (periplasm), encoded by k141_104_2 or k141_14_5.
- 2 4 6 Trinitrotoluene [periplasm] -> 2 4 6 Trinitrotoluene [cytosol]. Trinitrotoluene transport via diffusion  periplasm to cytosol  irreversible, no gene assigned.
- Phosphoenolpyruvate [cytosol] + Trehalose [periplasm] -> Pyruvate [cytosol] + Alpha,alpha'-Trehalose 6-phosphate [cytosol]. Trehalose transport via PEP:Pyr PTS (periplasm) (EC 2.7.1.69), encoded by k141_104_2.
- H+ [periplasm] + L-Tryptophan [periplasm] -> H+ [cytosol] + L-Tryptophan [cytosol]. L-tryptophan reversible transport via proton symport (periplasm), encoded by k141_7_65.
- H+ [periplasm] + L-Tyrosine [periplasm] -> H+ [cytosol] + L-Tyrosine [cytosol]. L-tyrosine reversible transport via proton symport (periplasm), encoded by k141_7_65.
- 4-Hydroxybenzoate [periplasm] + H+ [periplasm] -> 4-Hydroxybenzoate [cytosol] + H+ [cytosol]. UHBZ1t LPAREN pp RPAREN, encoded by k141_43_55.
- H+ [periplasm] + Urate [periplasm] -> H+ [cytosol] + Urate [cytosol]. Uric acid transporter, encoded by k141_105_26.
- H+ [periplasm] + Uracil [periplasm] -> H+ [cytosol] + Uracil [cytosol]. Uracil transport in via proton symport (periplasm), encoded by k141_105_26 or k141_105_5.
- Urea [periplasm] <-> Urea [cytosol]. Urea transport via facilitate diffusion (periplasm), encoded by k141_104_3.
- H+ [periplasm] + Xanthine [periplasm] -> H+ [cytosol] + Xanthine [cytosol]. Xanthine transport in via proton symport (periplasm), encoded by k141_105_26 or k141_105_5.
- ATP [cytosol] + H2O [cytosol] + D-Xylose [periplasm] -> ADP [cytosol] + H+ [cytosol] + Phosphate [cytosol] + D-Xylose [cytosol]. D-xylose transport via ABC system (periplasm), encoded by (k141_76_46 and k141_76_47) or (k141_76_45 and k141_76_46 and k141_76_47).
- H+ [periplasm] + D-Xylose [periplasm] -> H+ [cytosol] + D-Xylose [cytosol]. D-xylose transport in via proton symport (periplasm), encoded by k141_14_6.
- ATP [cytosol] + H2O [cytosol] + (2R,4S)-2-methyl-2,3,3,4-tetrahydroxytetrahydrofuran [periplasm] -> ADP [cytosol] + H+ [cytosol] + (2R,4S)-2-methyl-2,3,3,4-tetrahydroxytetrahydrofuran [cytosol] + Phosphate [cytosol]. Autoinducer-2 ABC transporter, encoded by k141_56_3 and k141_67_17.
- (2R,4S)-2-methyl-2,3,3,4-tetrahydroxytetrahydrofuran [cytosol] -> (2R,4S)-2-methyl-2,3,3,4-tetrahydroxytetrahydrofuran [periplasm]. Quorum signal AI-2 exporter, no gene assigned.
- Arsenate [periplasm] + H+ [periplasm] -> Arsenate [cytosol] + H+ [cytosol]. Arsenate reversible transport via symport (periplasm), encoded by k141_105_11.
- Arsenate [cytosol] + Sodium [periplasm] -> Arsenate [periplasm] + Sodium [cytosol]. Arsenate transporter via sodium antiport (periplasm), encoded by k141_75_55.
- ATP [cytosol] + D-Carnitine [periplasm] + H2O [cytosol] -> ADP [cytosol] + D-Carnitine [cytosol] + H+ [cytosol] + Phosphate [cytosol]. D-carnitine transport via ABC system (periplasm), encoded by k141_25_9.
- D-Carnitine [cytosol] + L-Carnitine [periplasm] -> D-Carnitine [periplasm] + L-Carnitine [cytosol]. L-carnitine/D-carnitine antiporter (periplasm), no gene assigned.
- D-Carnitine [periplasm] + H+ [periplasm] -> D-Carnitine [cytosol] + H+ [cytosol]. D-carnitine outward transport (H+ antiport), encoded by k141_53_7.
- ATP [cytosol] + Chromate [periplasm] + H2O [cytosol] -> ADP [cytosol] + Chromate [cytosol] + H+ [cytosol] + Phosphate [cytosol]. Chromate transport via ABC system (periplasm), encoded by k141_75_67 or (k141_68_3 and k141_75_67).
- Chromate [cytosol] + H+ [periplasm] -> Chromate [periplasm] + H+ [cytosol]. Chromate transport out via proton antiport (cytoplasm to periplasm), no gene assigned.
- ATP [cytosol] + L-Cysteine [cytosol] + H2O [cytosol] -> ADP [cytosol] + L-Cysteine [periplasm] + H+ [cytosol] + Phosphate [cytosol]. L-cysteine export via ABC system (cytoplasm to periplasm) (EC 3.6.3.21), encoded by k141_90_26 or (k141_102_25 and k141_90_26) or (k141_7_40 and k141_90_26).
- ATP [cytosol] + L-Cysteine [periplasm] + H2O [cytosol] -> ADP [cytosol] + L-Cysteine [cytosol] + H+ [cytosol] + Phosphate [cytosol]. L-cysteine uptake via ABC system (periplasm) (EC 3.6.3.21), encoded by (k141_28_33 and k141_28_35 and k141_28_36) or (k141_28_35 and k141_28_36 and k141_90_112).
- D Arabinose [periplasm] + ATP [cytosol] + H2O [cytosol] -> ADP [cytosol] + D Arabinose [cytosol] + H+ [cytosol] + Phosphate [cytosol]. D-arabinose transport via ABC system (periplasm), encoded by k141_76_43 or k141_76_46.
- D Arabinose [cytosol] + H+ [periplasm] -> D Arabinose [periplasm] + H+ [cytosol]. D-arabinose transport via proton antiport (periplasm), no gene assigned.
- D Arabinose [periplasm] + H+ [periplasm] -> D Arabinose [cytosol] + H+ [cytosol]. D-arabinose transport via proton symport (periplasm), encoded by k141_14_6.
- ATP [cytosol] + Glycine betaine [periplasm] + H2O [cytosol] -> ADP [cytosol] + Glycine betaine [cytosol] + H+ [cytosol] + Phosphate [cytosol]. Glycine betaine transport via ABC system (periplasm), encoded by k141_56_7.
- Glycine betaine [cytosol] + H+ [periplasm] -> Glycine betaine [periplasm] + H+ [cytosol]. Glycine betaine transport via proton antiport (periplasm), no gene assigned.
- Glycine betaine [periplasm] + H+ [periplasm] -> Glycine betaine [cytosol] + H+ [cytosol]. Glycine betaine transport via proton symport (periplasm), encoded by k141_53_7.
- Glycine [periplasm] + H+ [periplasm] -> Glycine [cytosol] + H+ [cytosol]. Glycine transport in via proton symport (periplasm), encoded by k141_7_61.
- Glycine [cytosol] <-> Glycine [periplasm]. Glycine transport via facillitated diffusion, encoded by k141_104_3.
- ATP [cytosol] + Reduced glutathione [cytosol] + H2O [cytosol] -> ADP [cytosol] + Reduced glutathione [periplasm] + H+ [cytosol] + Phosphate [cytosol]. Glutathione export via ABC system (cytoplasm to periplasm), encoded by k141_7_40 or k141_90_26 or (k141_102_25 and k141_90_26) or (k141_7_40 and k141_90_26).
- ATP [cytosol] + Reduced glutathione [periplasm] + H2O [cytosol] -> ADP [cytosol] + Reduced glutathione [cytosol] + H+ [cytosol] + Phosphate [cytosol]. Reduced glutathione via ABC system (periplasm), encoded by (k141_43_25 and k141_43_63 and k141_43_64) or (k141_43_25 and k141_43_62 and k141_43_63 and k141_43_64).
- ATP [cytosol] + H2O [cytosol] + L-Isoleucine [periplasm] -> ADP [cytosol] + H+ [cytosol] + L-Isoleucine [cytosol] + Phosphate [cytosol]. L-isoleucine transport via ABC system (periplasm), encoded by (k141_28_34 and k141_67_2 and k141_67_4) or (k141_92_75 and k141_92_76 and k141_92_77 and k141_92_78).
- H+ [periplasm] + L-Isoleucine [cytosol] -> H+ [cytosol] + L-Isoleucine [periplasm]. L-isoleucine transport out via proton antiport (periplasm), encoded by k141_77_45.
- H+ [periplasm] + L-Isoleucine [periplasm] -> H+ [cytosol] + L-Isoleucine [cytosol]. L-isoleucine reversible transport via proton symport (periplasm), encoded by k141_97_39.
- H+ [periplasm] + Lactose [cytosol] -> H+ [cytosol] + Lactose [periplasm]. Lactose transport via proton aniport (periplasm), no gene assigned.
- H+ [periplasm] + Lactose [periplasm] -> H+ [cytosol] + Lactose [cytosol]. Lactose transport via proton symport (periplasm), encoded by k141_28_63.
- ATP [cytosol] + H2O [cytosol] + L-Leucine [periplasm] -> ADP [cytosol] + H+ [cytosol] + L-Leucine [cytosol] + Phosphate [cytosol]. L-leucine transport via ABC system (periplasm), encoded by (k141_28_34 and k141_67_2 and k141_67_4) or (k141_92_75 and k141_92_76 and k141_92_77 and k141_92_78).
- H+ [periplasm] + L-Leucine [cytosol] -> H+ [cytosol] + L-Leucine [periplasm]. L-leucine transport out via proton antiport (periplasm), encoded by k141_77_45.
- H+ [periplasm] + L-Leucine [periplasm] -> H+ [cytosol] + L-Leucine [cytosol]. L-leucine reversible transport via proton symport (periplasm), encoded by k141_97_39.
- ATP [cytosol] + H2O [cytosol] + L-Methionine [periplasm] -> ADP [cytosol] + H+ [cytosol] + L-Methionine [cytosol] + Phosphate [cytosol]. L-methionine transport via ABC system (periplasm), encoded by (k141_92_17 and k141_92_18) or (k141_92_18 and k141_92_19) or (k141_28_34 and k141_67_2 and k141_67_4).
- H+ [periplasm] + L-Methionine [cytosol] -> H+ [cytosol] + L-Methionine [periplasm]. L-methionine tranport out via proton antiport (periplasm), encoded by k141_77_45.
- Manganese [cytosol] -> Manganese [periplasm]. Manganese transport in via permease (no H+), encoded by k141_91_3.
- H+ [periplasm] + Manganese [periplasm] -> H+ [cytosol] + Manganese [cytosol]. Manganese (Mn+2) transport in via proton symport (periplasm), encoded by k141_75_18 or k141_90_37.
- ATP [cytosol] + H2O [cytosol] + Spermidine [periplasm] -> ADP [cytosol] + H+ [cytosol] + Phosphate [cytosol] + Spermidine [cytosol]. Spermidine transport via ABC system (periplasm) (EC 3.6.3.31), encoded by k141_41_27 or k141_75_67 or (k141_43_3 and k141_75_67) or (k141_75_67 and k141_7_29).
- H+ [periplasm] + Spermidine [cytosol] -> H+ [cytosol] + Spermidine [periplasm]. Spermidine transport out via proton antiport (periplasm), no gene assigned.
- ATP [cytosol] + H2O [cytosol] + L-Threonine [periplasm] -> ADP [cytosol] + H+ [cytosol] + Phosphate [cytosol] + L-Threonine [cytosol]. L-threonine transport via ABC system (periplasm), encoded by k141_92_75 and k141_92_76 and k141_92_77 and k141_92_78.
- H+ [periplasm] + L-Threonine [cytosol] -> H+ [cytosol] + L-Threonine [periplasm]. L-threonine efflux transport via proton antiport (periplasm), encoded by k141_77_41.
- H+ [periplasm] + Thymine [cytosol] -> H+ [cytosol] + Thymine [periplasm]. Thymine transport out via proton antiport (periplasm), no gene assigned.
- H+ [periplasm] + Thymine [periplasm] -> H+ [cytosol] + Thymine [cytosol]. Thymine transport out via proton antiport  periplasm, encoded by k141_75_7.
- ATP [cytosol] + H2O [cytosol] + L-Valine [periplasm] -> ADP [cytosol] + H+ [cytosol] + Phosphate [cytosol] + L-Valine [cytosol]. L-valine transport via ABC system (periplasm), encoded by (k141_28_34 and k141_67_2 and k141_67_4) or (k141_92_75 and k141_92_76 and k141_92_77 and k141_92_78).
- H+ [periplasm] + L-Valine [cytosol] -> H+ [cytosol] + L-Valine [periplasm]. L-valine transport out via proton antiport (periplasm), encoded by k141_77_45.
- H+ [periplasm] + L-Valine [periplasm] -> H+ [cytosol] + L-Valine [cytosol]. L-valine reversible transport via proton symport (periplasm), encoded by k141_97_39.